Caulo (uditakankananonononono/mega27-02-virtual-cell): Murein Recycling
Organism: an organism or community that the file does not name
28 reactions and 24 genes.
The model file names no subsystems; reactions are grouped by the subsystem or pathway that their identifiers have in BiGG, VMH, KEGG or MetaCyc, so a group may be only a fragment of its pathway.

reaction | equation | compartment | EC | gene rule | PMID
D-alanine-D-alanine dipeptidase | D-Alanyl-D-alanine + H2O → 2 D-Alanine | cytosol | 3.4.13.22 | CCNA_02356 | -
L-alanyl-gamma-glutamate epimerase | L-alanine-D-glutamate ⇌ L-alanine-L-glutamate | cytosol | 5.1.1.20 | CCNA_03211 | -
L-alanyl-gamma-L-glutamate peptidase | L-alanine-L-glutamate + H2O → L-Alanine + L-Glutamate | cytosol | 3.4.13.18 | CCNA_01763 or CCNA_02566 | -
Murein D,D-endopeptidase (murein3px4p) (periplasm) | H2O + Two disacharide linked murein units, tripeptide crosslinked tetrapeptide (A2pm->D-ala) (middle of chain) → Two linked disacharide tetrapeptide and tripeptide murein units (uncrosslinked, middle of chain) | periplasm | - | CCNA_03129 or CCNA_03603 | -
Murein lytic transglycosylase (murein4p3p) (periplasm) | Two linked disacharide tetrapeptide and tripeptide murein units (uncrosslinked, middle of chain) → N-Acetyl-D-glucosamine(anhydrous)N-Acetylmuramyl-tripeptide + N-Acetyl-D-glucosamine(anhydrous)N-Acetylmuramyl-tetrapeptide | periplasm | - | CCNA_01252 or CCNA_01393 or CCNA_01751 or CCNA_02498 or CCNA_03431 or CCNA_03856 | -
N-Acetyl-D-glucosamine(anhydrous)N-Acetylmuramyl-tripeptide amidase (periplasm) | N-Acetyl-D-glucosamine(anhydrous)N-Acetylmuramyl-tripeptide + H2O → L-alanine-D-glutamate-meso-2,6-diaminoheptanedioate + N-Acetyl-D-glucosamine(anhydrous)N-Acetylmuramic acid | periplasm | - | CCNA_01952 or CCNA_02650 | -
GlcNAc-anhMurNAc transport in via proton symport (periplasm) | N-Acetyl-D-glucosamine(anhydrous)N-Acetylmuramic acid [periplasm] + H+ [periplasm] → N-Acetyl-D-glucosamine(anhydrous)N-Acetylmuramic acid [cytosol] + H+ [cytosol] | several | - | CCNA_00136 | -
N-Acetyl-D-glucosamine(anhydrous)N-Acetylmuramyl beta -1,4-N-acetylglucosaminidase | N-Acetyl-D-glucosamine(anhydrous)N-Acetylmuramic acid + H2O → N-Acetyl-D-glucosamine + 1,6-anhydrous-N-Acetylmuramate | cytosol | - | CCNA_02085 or CCNA_02369 | -
N-acetylglucosamine kinase | N-Acetyl-D-glucosamine + ATP → N-Acetyl-D-glucosamine 6-phosphate + ADP + H+ | cytosol | 2.7.1.59 | - | -
1,6-anhydrous-N-Acetylmuramate kinase | 1,6-anhydrous-N-Acetylmuramate + ATP + H2O → N-acetylmuramate 6-phosphate + ADP + H+ | cytosol | - | CCNA_01945 | -
GlcNAc-anhMurNAc tripeptide transport in via proton symport (periplasm) | N-Acetyl-D-glucosamine(anhydrous)N-Acetylmuramyl-tripeptide [periplasm] + H+ [periplasm] → N-Acetyl-D-glucosamine(anhydrous)N-Acetylmuramyl-tripeptide [cytosol] + H+ [cytosol] | several | - | CCNA_00136 | -
N-Acetyl-D-glucosamine(anhydrous)N-Acetylmuramyl-tripeptide beta -1,4-N-acetylglucosaminidase | N-Acetyl-D-glucosamine(anhydrous)N-Acetylmuramyl-tripeptide + H2O → N-Acetyl-D-glucosamine + 1,6-anhydrous-N-Acetylmuramyl-tripeptide | cytosol | - | CCNA_02085 or CCNA_02369 | -
Anhydrous-N-Acetylmuramyl-tripeptide amidase | 1,6-anhydrous-N-Acetylmuramyl-tripeptide + H2O → L-alanine-D-glutamate-meso-2,6-diaminoheptanedioate + 1,6-anhydrous-N-Acetylmuramate | cytosol | - | - | -
UDP-N-acetylmuramate:L-alanyl-gamma-D-glutamyl-meso-diaminopimelate ligase | L-alanine-D-glutamate-meso-2,6-diaminoheptanedioate + ATP + UDP-N-acetylmuramate → ADP + H+ + Phosphate + UDP-N-acetylmuramoyl-L-alanyl-D-gamma-glutamyl-meso-2,6-diaminopimelate | cytosol | - | - | -
N-Acetyl-D-glucosamine(anhydrous)N-Acetylmuramyl-tetrapeptide amidase (periplasm) | N-Acetyl-D-glucosamine(anhydrous)N-Acetylmuramyl-tetrapeptide + H2O → L-alanine-D-glutamate-meso-2,6-diaminoheptanedioate-D-alanine + N-Acetyl-D-glucosamine(anhydrous)N-Acetylmuramic acid | periplasm | - | CCNA_01952 or CCNA_02650 | -
GlcNAc-anhMurNAc tetrapeptide transport in via proton symport (periplasm) | N-Acetyl-D-glucosamine(anhydrous)N-Acetylmuramyl-tetrapeptide [periplasm] + H+ [periplasm] → N-Acetyl-D-glucosamine(anhydrous)N-Acetylmuramyl-tetrapeptide [cytosol] + H+ [cytosol] | several | - | CCNA_00136 | -
N-Acetyl-D-glucosamine(anhydrous)N-Acetylmuramyl-tetrapeptide beta -1,4-N-acetylglucosaminidase | N-Acetyl-D-glucosamine(anhydrous)N-Acetylmuramyl-tetrapeptide + H2O → N-Acetyl-D-glucosamine + 1,6-anhydrous-N-Acetylmuramyl-tetrapeptide | cytosol | - | CCNA_02085 or CCNA_02369 | -
Anhydrous-N-Acetylmuramyl-tetrapeptide amidase | 1,6-anhydrous-N-Acetylmuramyl-tetrapeptide + H2O → L-alanine-D-glutamate-meso-2,6-diaminoheptanedioate-D-alanine + 1,6-anhydrous-N-Acetylmuramate | cytosol | - | - | -
UDP-N-acetylmuramate:L-alanyl-gamma-D-glutamyl-meso-diaminopimelate-D-alanine ligase | L-alanine-D-glutamate-meso-2,6-diaminoheptanedioate-D-alanine + ATP + UDP-N-acetylmuramate → ADP + H+ + Phosphate + UDP-N-acetylmuramoyl-L-alanyl-D-gamma-glutamyl-meso-2,6-diaminopimelate-D-alanine | cytosol | - | - | -
UDP-N-acetylmuramoyl-L-alanyl-D-gamma-glutamyl-meso-2,6-diaminopimelate-D-alanine L,D-carboxypeptidase | H2O + UDP-N-acetylmuramoyl-L-alanyl-D-gamma-glutamyl-meso-2,6-diaminopimelate-D-alanine → D-Alanine + UDP-N-acetylmuramoyl-L-alanyl-D-gamma-glutamyl-meso-2,6-diaminopimelate | cytosol | - | - | -
Murein D,D-endopeptidase (murein5px4p) (periplasm) | H2O + Two disacharide linked murein units, pentapeptide crosslinked tetrapeptide (A2pm->D-ala) (middle of chain) → Two linked disacharide pentapeptide and tetrapeptide murein units (uncrosslinked, middle of chain) | periplasm | - | CCNA_03129 or CCNA_03603 | -
Murein D,D-endopeptidase (murein4px4px4p) (periplasm) | H2O + Three disacharide linked murein units (tetrapeptide crosslinked tetrapeptide (A2pm->D-ala) & tetrapeptide corsslinked tetrapeptide (A2pm->D-ala)) (middle of chain) → Three disacharide linked murein units (tetrapeptide crosslinked tetrapeptide (A2pm->D-ala), one uncrosslinked tetrapaptide) (middle of chain) | periplasm | - | CCNA_03129 or CCNA_03603 | -
Murein lytic transglycosylase (murein4px4p4p) (periplasm) | Three disacharide linked murein units (tetrapeptide crosslinked tetrapeptide (A2pm->D-ala), one uncrosslinked tetrapaptide) (middle of chain) → N-Acetyl-D-glucosamine(anhydrous)N-Acetylmuramyl-tetrapeptide + Two disacharide linked murein units, tetrapeptide corsslinked tetrapeptide (A2pm->D-ala) (middle of chain) | periplasm | - | CCNA_01252 or CCNA_01393 or CCNA_01751 or CCNA_02498 or CCNA_03431 or CCNA_03856 | -
Murein D,D-endopeptidase (murein4px4p) (periplasm) | H2O + Two disacharide linked murein units, tetrapeptide corsslinked tetrapeptide (A2pm->D-ala) (middle of chain) → Two linked disacharide tetrapeptide murein units (uncrosslinked, middle of chain) | periplasm | - | CCNA_03129 or CCNA_03603 | -
Murein lytic transglycosylase (murein4p4p) (periplasm) | Two linked disacharide tetrapeptide murein units (uncrosslinked, middle of chain) → 2 N-Acetyl-D-glucosamine(anhydrous)N-Acetylmuramyl-tetrapeptide | periplasm | - | CCNA_01252 or CCNA_01393 or CCNA_01751 or CCNA_02498 or CCNA_03431 or CCNA_03856 | -
Murein L,D-endopeptidase (murein3px3p) (periplasm) | H2O + Two disacharide linked murein units, tripeptide crosslinked tripeptide (A2pm->A2pm) (middle of chain) → Two linked disacharide tripeptide murein units (uncrosslinked, middle of chain) | periplasm | - | CCNA_00921 or CCNA_00976 or CCNA_01948 or CCNA_02661 or CCNA_03410 or CCNA_03699 | -
Murein lytic transglycosylase (murein3p3p) (periplasm) | Two linked disacharide tripeptide murein units (uncrosslinked, middle of chain) → 2 N-Acetyl-D-glucosamine(anhydrous)N-Acetylmuramyl-tripeptide | periplasm | - | CCNA_01252 or CCNA_01393 or CCNA_01751 or CCNA_02498 or CCNA_03431 or CCNA_03856 | -
Murein L,D-endopeptidase (murein5px3p) (periplasm) | H2O + Two disacharide linked murein units, pentapeptide corsslinked tripeptide (A2pm->A2pm) (middle of chain) → Two linked disacharide pentapeptide and tripeptide murein units (uncrosslinked, middle of chain) | periplasm | - | CCNA_00921 or CCNA_00976 or CCNA_01948 or CCNA_02661 or CCNA_03410 or CCNA_03699 | -

Genes: CCNA_01952, CCNA_02650, CCNA_02085, CCNA_02369, CCNA_00136, CCNA_02356, CCNA_03211, CCNA_01945, CCNA_01763, CCNA_02566, CCNA_03129, CCNA_03603, CCNA_00921, CCNA_00976, CCNA_01948, CCNA_02661, CCNA_03410, CCNA_03699, CCNA_01252, CCNA_01393, CCNA_01751, CCNA_02498, CCNA_03431, CCNA_03856